AGORA2 Escherichia coli FRIK1990: Pyrimidine catabolism
Organism: Escherichia coli FRIK1990
16 reactions and 20 genes.

1. ATP:2-deoxy-5-hydroxymethylcytidine-5-diphosphate phosphotransferase (2DOHMC5DPT)
   2-Deoxy-5-hydroxymethylcytidine-5-diphosphate + ATP ⇌ 2-Deoxy-5-hydroxymethylcytidine-5-triphosphate + ADP  (cytosol)
   Genes: WP_000963837.1

2. Cytosine Deaminase (CSND), EC 3.5.4.1
   cytosine + H2O + H+ → Ammonium + uracil  (cytosol)
   Genes: WP_001301830.1 or ECFRIK1990_RS02020

3. Pyrimidine-Nucleoside Phosphorylase (Uracil) (PYNP2r), EC 2.4.2.2, 2.4.2.3
   phosphate + Uridine ⇌ alpha-D-Ribose 1-phosphate + uracil  (cytosol)
   Genes: ECFRIK1990_RS25170 or WP_000045180.1

4. dCTP aminohydrolase (dUMP-forming) (DCTPAH)
   dCTP + 2 H2O → dUMP + Ammonium + Diphosphate  (cytosol)
   Genes: WP_000553550.1 or ECFRIK1990_RS15710

5. 5-Nucleotidase (dUMP) (NTD1), EC 3.1.3.5, 3.1.3.89
   dUMP + H2O → Deoxyuridine + phosphate  (cytosol)
   Genes: ECFRIK1990_RS02765 or ECFRIK1990_RS19005

6. Dihydropyrimidinase (5, 6-Dihydrouracil) (DHPM1), EC 3.5.2.2
   5,6-dihydrouracil + H2O → N-carbamoyl-beta-alaninate + H+  (cytosol)
   Genes: WP_001450709.1 or (ECFRIK1990_RS28405 or ECFRIK1990_RS27000)

7. Dihydropyrimidinase (Dihydrothymine) (DHPM2), EC 3.5.2.2
   5,6-dihydrothymine + H2O → 3-Ureidoisobutyrate + H+  (cytosol)
   Genes: WP_001450709.1 or (ECFRIK1990_RS28405 or ECFRIK1990_RS27000)

8. DUTP Diphosphatase (DUTPDP), EC 3.6.1.-, 3.6.1.23, 3.6.1.9
   dUTP + H2O → dUMP + H+ + Diphosphate  (cytosol)
   Genes: (ECFRIK1990_RS23865 or WP_000976070.1) or (WP_001301859.1 or WP_001281927.1 or ECFRIK1990_RS20800)

9. 5-Methylcytosine aminohydrolase (MCSNAH1r), EC 3.5.4.1
   5-Methylcytosine + H2O + H+ → Ammonium + Thymine  (cytosol)
   Genes: WP_001301830.1 or ECFRIK1990_RS02020

10. Thymidine Phosphorylase (TMDPP), EC 2.4.2.2, 2.4.2.4
   phosphate + Thymidine ⇌ 2-Deoxy-D-ribose 1-phosphate + Thymine  (cytosol)
   Genes: WP_000477811.1 or ECFRIK1990_RS28170

11. 5-Nucleotidase (UMP) (NTD2), EC 3.1.3.5
   H2O + UMP → phosphate + Uridine  (cytosol)
   Genes: ECFRIK1990_RS02765

12. 5-Nucleotidase (dCMP) (NTD3), EC 3.1.3.5, 3.1.3.89
   dCMP + H2O → Deoxycytidine + phosphate  (cytosol)
   Genes: ECFRIK1990_RS02765

13. Deoxycytidine Deaminase (DCYTD), EC 3.5.4.5
   Deoxycytidine + H2O + H+ → Deoxyuridine + Ammonium  (cytosol)
   Genes: (WP_000553550.1 or ECFRIK1990_RS15710) or ECFRIK1990_RS03040

14. 5-Nucleotidase (CMP) (NTD4), EC 3.1.3.5, 3.1.3.91
   CMP + H2O → Cytidine + phosphate  (cytosol)
   Genes: ECFRIK1990_RS02765

15. Cytidine Deaminase (CYTD), EC 3.5.4.5
   Cytidine + H2O + H+ → Ammonium + Uridine  (cytosol)
   Genes: (WP_000553550.1 or ECFRIK1990_RS15710) or ECFRIK1990_RS03040

16. 5-Nucleotidase (dTMP) (NTD5), EC 3.1.3.35, 3.1.3.5, 3.1.3.89
   dTMP + H2O → phosphate + Thymidine  (cytosol)
   Genes: ECFRIK1990_RS02765

Genes: WP_000963837.1, WP_001301830.1, ECFRIK1990_RS02020, WP_000553550.1, ECFRIK1990_RS15710, ECFRIK1990_RS03040, WP_001450709.1, ECFRIK1990_RS28405, ECFRIK1990_RS27000, ECFRIK1990_RS23865, WP_000976070.1, WP_001301859.1, WP_001281927.1, ECFRIK1990_RS20800, ECFRIK1990_RS02765, ECFRIK1990_RS19005, ECFRIK1990_RS25170, WP_000045180.1, WP_000477811.1, ECFRIK1990_RS28170